One subsystem of iCN1361 (SBRCNottingham/CnecatorGSM), a genome-scale metabolic model of Cupriavidus necator H16: 5 reactions and 3 genes.
The model file names no subsystems; reactions are grouped by the subsystem or pathway that their identifiers have in BiGG, VMH, KEGG or MetaCyc, so a group may be only a fragment of its pathway.

1. RXN0-882, EC 1.17.7.1
   2-C-methyl-D-erythritol-2,4-cyclodiphosphate + H+ + 2 Reduced_ferredoxins → (E)-4-hydroxy-3-methylbut-2-en-1-yl diphosphate + 2 Oxidized_ferredoxins + H2O  (cytosol)
   Genes: ispG [H16_A2364]

2. ISPH2-RXN-(NAD), EC 1.17.7.4
   (E)-4-hydroxy-3-methylbut-2-en-1-yl diphosphate + NADH + H+ → isopentenyl diphosphate + NAD+ + H2O  (cytosol)
   Genes: h16_B2169 [H16_B2169] or h16_A3031 [H16_A3031]

3. ISPH2-RXN-(NADP), EC 1.17.7.4
   (E)-4-hydroxy-3-methylbut-2-en-1-yl diphosphate + NADPH + H+ → isopentenyl diphosphate + NADP+ + H2O  (cytosol)
   Genes: h16_B2169 [H16_B2169] or h16_A3031 [H16_A3031]

4. RXN0-884-(NAD), EC 1.17.7.4
   (E)-4-hydroxy-3-methylbut-2-en-1-yl diphosphate + NADH + H+ → prenyl diphosphate + NAD+ + H2O  (cytosol)
   Genes: h16_B2169 [H16_B2169] or h16_A3031 [H16_A3031]

5. RXN0-884-(NADP), EC 1.17.7.4
   (E)-4-hydroxy-3-methylbut-2-en-1-yl diphosphate + NADPH + H+ → prenyl diphosphate + NADP+ + H2O  (cytosol)
   Genes: h16_B2169 [H16_B2169] or h16_A3031 [H16_A3031]

Genes: h16_B2169, h16_A3031, ispG

Subsystem: Terpenoid backbone biosynthesis